A KEGG organism pathway
Organism: Clostridium botulinum BKT015925 (Prokaryotes > Bacteria > Clostridia > Clostridium)
Projected from a reference pathway through KEGG orthologs, so not all of it need apply to this organism.

Reactions:
* Dihydropteroate => Dihydrofolate. ATP + Dihydropteroate + L-Glutamate <=> ADP + Orthophosphate + Dihydrofolate (R02237, EC 6.3.2.12, 6.3.2.17). Catalysed by dihydrofolate synthase / folylpolyglutamate synthase: CbC4_0914.
* Dihydrofolate <=> Tetrahydrofolate. Tetrahydrofolate + NAD+ <=> Dihydrofolate + NADH + H+ (R00936, EC 1.5.1.3). Catalysed by dihydrofolate reductase: CbC4_0324.
* Dihydrofolate <=> Tetrahydrofolate. Tetrahydrofolate + NADP+ <=> Dihydrofolate + NADPH + H+ (R00939, EC 1.5.1.3). Catalysed by dihydrofolate reductase: CbC4_0324.
* GTP => 2,5-Diamino-6-(5-phospho-D-ribosylamino)pyrimidin-4(3H)-one. GTP + 4 H2O <=> Formate + 2,5-Diamino-6-(5-phospho-D-ribosylamino)pyrimidin-4(3H)-one + 2 Orthophosphate (R00425, EC 3.5.4.25). Catalysed by 3,4-dihydroxy 2-butanone 4-phosphate synthase / GTP cyclohydrolase II: CbC4_2437.
* 4-(beta-D-Ribofuranosyl)aniline 5'-phosphate + 6-Hydroxymethyl-7,8-dihydropterin diphosphate => N-[(7,8-Dihydropterin-6-yl)methyl]-4-(beta-D-ribofuranosyl)aniline 5'-phosphate. 6-Hydroxymethyl-7,8-dihydropterin diphosphate + 4-(beta-D-Ribofuranosyl)aniline 5'-phosphate <=> N-[(7,8-Dihydropterin-6-yl)methyl]-4-(beta-D-ribofuranosyl)aniline 5'-phosphate + Diphosphate (R10339, EC 2.5.1.105). Catalysed by 7,8-dihydropterin-6-yl-methyl-4-(beta-D-ribofuranosyl)aminobenzene 5'-phosphate synthase: CbC4_1381.
* Dihydrofolate <=> Folate. Dihydrofolate + NAD+ <=> Folate + NADH + H+ (R02235, EC 1.5.1.3). Catalysed by dihydrofolate reductase: CbC4_0324.
* Folate => Tetrahydrofolate. Tetrahydrofolate + 2 NAD+ <=> Folate + 2 NADH + 2 H+ (R00937, EC 1.5.1.3). Catalysed by dihydrofolate reductase: CbC4_0324.
* Tetrahydrofolate <=> THF-L-glutamate. ATP + Tetrahydrofolate + L-Glutamate <=> ADP + Orthophosphate + THF-L-glutamate (R00942, EC 6.3.2.17). Catalysed by dihydrofolate synthase / folylpolyglutamate synthase: CbC4_0914.
* Folate => Tetrahydrofolate. Tetrahydrofolate + 2 NADP+ <=> Folate + 2 NADPH + 2 H+ (R00940, EC 1.5.1.3). Catalysed by dihydrofolate reductase: CbC4_0324.
* Dihydrofolate <=> Folate. Dihydrofolate + NADP+ <=> Folate + NADPH + H+ (R02236, EC 1.5.1.3). Catalysed by dihydrofolate reductase: CbC4_0324.
* 7,8-Dihydrobiopterin => Tetrahydrobiopterin. Tetrahydrobiopterin + NADP+ <=> 7,8-Dihydrobiopterin + NADPH + H+ (R11765, EC 1.5.1.3). Catalysed by dihydrofolate reductase: CbC4_0324.
* THF-polyglutamate <=> THF-polyglutamate. ATP + THF-polyglutamate(n) + L-Glutamate <=> ADP + Orthophosphate + THF-polyglutamate(n+1) (R04241, EC 6.3.2.17). Catalysed by dihydrofolate synthase / folylpolyglutamate synthase: CbC4_0914.

This pathway is Folate biosynthesis - Clostridium botulinum BKT015925.
KEGG pathway cbn00790
Class: Metabolism > Metabolism of cofactors and vitamins
